Lactobacillus kefiri DSM 20587 = JCM 5818 (Tjmoutinho/Lactobacillus): Fatty acid elongation
Organism: Lentilactobacillus kefiri DSM 20587 = JCM 5818
13 reactions and 3 genes.
The model file names no subsystems; reactions are grouped by the subsystem or pathway that their identifiers have in BiGG, VMH, KEGG or MetaCyc, so a group may be only a fragment of its pathway.

1. (S)-3-Hydroxyhexadecanoyl-CoA:NAD+ oxidoreductase (rxn03239_c), EC 1.1.1.211, 1.1.1.35
   NAD + (S)-3-Hydroxyhexadecanoyl-CoA <-> NADH + H+ + 3-Oxopalmitoyl-CoA  (cytosol)
   Genes: (1423764_._5_._peg_._127 or 1423764_._5_._peg_._701) or (1423764_._5_._peg_._127 or 1423764_._5_._peg_._701)

2. myristoyl-CoA:acetylCoA C-myristoyltransferase (rxn02804_c), EC 2.3.1.155, 2.3.1.16
   Acetyl-CoA + Myristoyl-CoA <-> CoA + 3-Oxopalmitoyl-CoA  (cytosol)
   Genes: 1423764_._5_._peg_._861

3. Hexanoyl-CoA:acetyl-CoA C-acyltransferase (rxn03248_c), EC 2.3.1.16
   Acetyl-CoA + Hexanoyl-CoA <-> CoA + 3-Oxooctanoyl-CoA  (cytosol)
   Genes: 1423764_._5_._peg_._861

4. (S)-Hydroxyoctanoyl-CoA:NAD+ oxidoreductase (rxn03246_c), EC 1.1.1.211, 1.1.1.35
   NAD + (S)-Hydroxyoctanoyl-CoA <-> NADH + H+ + 3-Oxooctanoyl-CoA  (cytosol)
   Genes: (1423764_._5_._peg_._127 or 1423764_._5_._peg_._701) or (1423764_._5_._peg_._127 or 1423764_._5_._peg_._701)

5. (S)-3-Hydroxytetradecanoyl-CoA:NAD+ oxidoreductase (rxn06777_c), EC 1.1.1.211, 1.1.1.35
   NAD + (S)-3-Hydroxytetradecanoyl-CoA <-> NADH + H+ + 3-Oxotetradecanoyl-CoA  (cytosol)
   Genes: (1423764_._5_._peg_._127 or 1423764_._5_._peg_._701) or (1423764_._5_._peg_._127 or 1423764_._5_._peg_._701)

6. Lauroyl-CoA:acetyl-CoA C-acyltransferase (rxn06510_c), EC 2.3.1.16
   Acetyl-CoA + Lauroyl-CoA <-> CoA + 3-Oxotetradecanoyl-CoA  (cytosol)
   Genes: 1423764_._5_._peg_._861

7. (S)-Hydroxydecanoyl-CoA:NAD+ oxidoreductase (rxn03244_c), EC 1.1.1.211, 1.1.1.35
   NAD + (S)-Hydroxydecanoyl-CoA <-> NADH + H+ + 3-Oxodecanoyl-CoA  (cytosol)
   Genes: (1423764_._5_._peg_._127 or 1423764_._5_._peg_._701) or (1423764_._5_._peg_._127 or 1423764_._5_._peg_._701)

8. Octanoyl-CoA:acetyl-CoA C-acyltransferase (rxn02680_c), EC 2.3.1.16
   Acetyl-CoA + Octanoyl-CoA <-> CoA + 3-Oxodecanoyl-CoA  (cytosol)
   Genes: 1423764_._5_._peg_._861

9. Decanoyl-CoA:acetyl-CoA C-acyltransferase (rxn03243_c), EC 2.3.1.16
   Acetyl-CoA + Decanoyl-CoA <-> CoA + 3-Oxododecanoyl-CoA  (cytosol)
   Genes: 1423764_._5_._peg_._861

10. (S)-3-Hydroxydodecanoyl-CoA:NAD+ oxidoreductase (rxn03242_c), EC 1.1.1.211, 1.1.1.35
   NAD + (S)-3-Hydroxydodecanoyl-CoA <-> NADH + H+ + 3-Oxododecanoyl-CoA  (cytosol)
   Genes: (1423764_._5_._peg_._127 or 1423764_._5_._peg_._701) or (1423764_._5_._peg_._127 or 1423764_._5_._peg_._701)

11. (3S)-3-Hydroxyacyl-CoA:NAD+ oxidoreductase (rxn06037_c), EC 1.1.1.-, 1.1.1.211, 1.1.1.35
   NAD + (S)-3-Hydroxyacyl-CoA <-> NADH + H+ + 3-Oxoacyl-CoA  (cytosol)
   Genes: 1423764_._5_._peg_._127 or 1423764_._5_._peg_._701

12. (S)-Hydroxyhexanoyl-CoA:NAD+ oxidoreductase (rxn03249_c), EC 1.1.1.211, 1.1.1.35
   NAD + (S)-Hydroxyhexanoyl-CoA <-> NADH + H+ + 3-Oxohexanoyl-CoA  (cytosol)
   Genes: (1423764_._5_._peg_._127 or 1423764_._5_._peg_._701) or (1423764_._5_._peg_._127 or 1423764_._5_._peg_._701)

13. butanoyl-CoA:acetyl-CoA C-butanoyltransferase (rxn00874_c), EC 2.3.1.16, 2.3.1.9
   Acetyl-CoA + Butyryl-CoA <-> CoA + 3-Oxohexanoyl-CoA  (cytosol)
   Genes: 1423764_._5_._peg_._861 or 1423764_._5_._peg_._861

Genes: 1423764_._5_._peg_._127, 1423764_._5_._peg_._701, 1423764_._5_._peg_._861